One subsystem of Model Exported from COBRA Toolbox (emilpaulitz/PCM), a genome-scale metabolic model of an organism or community that the file does not name: 7 reactions and 5 genes.

1. O3-acetyl-L-serine:hydrogen-sulfide 2-amino-2-carboxyethyltransferase;, EC 2.5.1.47
   Hydrosulfide + O-Acetyl-L-serine -> Acetate + Cysteine  (chloroplast)
   Genes: ATYo_0_2G42170

2. sulfite:oxygen oxidoreductase, EC 1.8.3.1
   H2O, water + O2, oxygen + Sulfite -> Hydrogen peroxide + Sulfate  (chloroplast)
   Note: Imported from aragem model, gpr from Uniprot

3. 3'-phospho-5'-adenylyl sulfate 3'-phosphohydrolase, EC 3.1.3.7
   H2O, water + 3'-Phosphoadenylyl sulfate -> Orthophosphate + 4 H+, proton + Adenosine 5-phosphosulfate  (chloroplast)
   Note: Imported from aragem model, gpr from Uniprot

4. ATP:adenylylsulfate 3'-phosphotransferase, EC 2.7.1.25
   Adenosine 5-triphosphate + 3 H+, proton + Adenosine 5-phosphosulfate -> Adenosine 5-diphosphate + 3'-Phosphoadenylyl sulfate  (chloroplast)
   Genes: At2g14750 or At4g39940 or At5g67520
   Note: Imported from aragem model, gpr from Uniprot

5. O4-succinyl-L-homoserine:hydrogen sulfide S-(3-amino-3-carboxypropyl)transferase;, EC 2.5.1.48
   H+, proton + Hydrosulfide + O-Succinyl-L-homoserine -> Homocysteine + Succinate  (chloroplast)
   Note: Imported from aragem model, gpr from Uniprot

6. succinyl-CoA:L-homoserine O-succinyltransferase, EC 2.3.1.46
   H+, proton + Homoserine + Succinyl-CoA <-> CoA + O-Succinyl-L-homoserine  (chloroplast)

7. adenylylsulfate sulfohydrolase, EC 3.6.2.1
   H2O, water + Adenosine 5-phosphosulfate -> Adenosine 5-monophosphate + Sulfate + 2 H+, proton  (chloroplast)
   Genes: At3g56490
   Note: Imported from aragem model, gpr from Uniprot

Subsystem: Sulfur metabolism